Cardiolipin Biosynthesis CL(15:0/18:2(9Z,12Z)/20:4(5Z,8Z,11Z,14Z)/20:4(5Z,8Z,11Z,14Z)) (SMP0098130, PW099153)

Organism: Drosophila melanogaster
Category: Metabolite Pathway / Metabolic

Description
Cardiolipin (CL) is an important component of the inner mitochondrial membrane where it constitutes about 20% of the total lipid composition. It is essential for the optimal function of numerous enzymes that are involved in mitochondrial energy metabolism (Wikipedia). Cardiolipin biosynthesis occurs mainly in the mitochondria, but there also exists an alternative synthesis route for CDP-diacylglycerol that takes place in the endoplasmic reticulum. This second route may supplement this pathway. All membrane-localized enzymes are coloured dark green in the image. First, dihydroxyacetone phosphate (or glycerone phosphate) from glycolysis is used by the cytosolic enzyme glycerol-3-phosphate dehydrogenase [NAD(+)] to synthesize sn-glycerol 3-phosphate. Second, the mitochondrial outer membrane enzyme glycerol-3-phosphate acyltransferase esterifies an acyl-group to the sn-1 position of sn-glycerol 3-phosphate to form 1-acyl-sn-glycerol 3-phosphate (lysophosphatidic acid or LPA). Third, the enzyme 1-acyl-sn-glycerol-3-phosphate acyltransferase converts LPA into phosphatidic acid (PA or 1,2-diacyl-sn-glycerol 3-phosphate) by esterifying an acyl-group to the sn-2 position of the glycerol backbone. PA is then transferred to the inner mitochondrial membrane to continue cardiolipin synthesis. Fourth, magnesium-dependent phosphatidate cytidylyltransferase catalyzes the conversion of PA into CDP-diacylglycerol. Fifth, CDP-diacylglycerol--glycerol-3-phosphate 3-phosphatidyltransferase synthesizes phosphatidylglycerophosphate (PGP). Sixth, phosphatidylglycerophosphatase and protein-tyrosine phosphatase dephosphorylates PGP to form phosphatidylglycerol (PG). Last, cardiolipin synthase catalyzes the synthesis of cardiolipin by transferring a phosphatidyl group from a second CDP-diacylglycerol to PG. It requires a divalent metal cation cofactor.

Reactions and transport
1. NADH + Dihydroxyacetone phosphate + Hydrogen Ion => NAD + Glycerol 3-phosphate; catalyst: Glycerol-3-phosphate dehydrogenase [NAD(+)], cytoplasmic (Gpdh)
2. Pentadecanoyl-CoA + Glycerol 3-phosphate => Coenzyme A + LPA(15:0/0:0); catalyst: BcDNA.GH07066 (mino)
3. Linoleoyl-CoA + LPA(15:0/0:0) => Coenzyme A + PA(15:0/18:2(9Z,12Z)); catalyst: 1-acyl-sn-glycerol-3-phosphate acyltransferase (Agpat1)
4. Transport: PA(15:0/18:2(9Z,12Z)) [Mitochondrial Outer Membrane] => PA(15:0/18:2(9Z,12Z)) [Mitochondrial Inner Membrane]
5. PA(15:0/18:2(9Z,12Z)) + Cytidine triphosphate => CDP-DG(15:0/18:2(9Z,12Z)) + Pyrophosphate; catalyst: Phosphatidate cytidylyltransferase (CdsA-RA); EC 2.7.7.41
6. CDP-DG(15:0/18:2(9Z,12Z)) + Glycerol 3-phosphate => Cytidine monophosphate + PGP(15:0/18:2(9Z,12Z)); catalyst: CDP-diacylglycerol--glycerol-3-phosphate 3-phosphatidyltransferase (PL D); EC 2.7.8.5
7. Water + PGP(15:0/18:2(9Z,12Z)) => PG(15:0/18:2(9Z,12Z)) + Phosphate; catalyst: Phosphatidylglycerophosphatase and protein-tyrosine phosphatase 1 (PTPMT1)
8. PG(15:0/18:2(9Z,12Z)) + CDP-DG(20:4(5Z,8Z,11Z,14Z)/20:4(5Z,8Z,11Z,14Z)) => CL(15:0/18:2(9Z,12Z)/20:4(5Z,8Z,11Z,14Z)/20:4(5Z,8Z,11Z,14Z)) + Cytidine monophosphate; catalyst: Probable cardiolipin synthase (CMP-forming) (CLS)

Linked pathways
Glycolysis via Dihydroxyacetone phosphate

Proteins
Phosphatidate cytidylyltransferase (CdsA-RA, B6IDT4); BcDNA.GH07066 (mino, Q9Y137); 1-acyl-sn-glycerol-3-phosphate acyltransferase (Agpat1, Q9VYJ4); Glycerol-3-phosphate dehydrogenase [NAD(+)], cytoplasmic (Gpdh, Q9VML0); CDP-diacylglycerol--glycerol-3-phosphate 3-phosphatidyltransferase (PL D, Q9VE36); Phosphatidylglycerophosphatase and protein-tyrosine phosphatase 1 (PTPMT1, Q9VCI6); Probable cardiolipin synthase (CMP-forming) (CLS, Q9VBN4)

Metabolites
CDP-DG(15:0/18:2(9Z,12Z)); CDP-DG(20:4(5Z,8Z,11Z,14Z)/20:4(5Z,8Z,11Z,14Z)); CL(15:0/18:2(9Z,12Z)/20:4(5Z,8Z,11Z,14Z)/20:4(5Z,8Z,11Z,14Z)); Coenzyme A; Cytidine monophosphate; Cytidine triphosphate; Dihydroxyacetone phosphate; Glycerol 3-phosphate; Hydrogen Ion; LPA(15:0/0:0); Linoleoyl-CoA; NAD; NADH; PA(15:0/18:2(9Z,12Z)); PG(15:0/18:2(9Z,12Z)); PGP(15:0/18:2(9Z,12Z)); Pentadecanoyl-CoA; Phosphate; Pyrophosphate; Water

References
PMID 21676256, PMID 22409430, PMID 21985965, PMID 10731132, PMID 12537568, PMID 12537572